One subsystem of Model Exported from COBRA Toolbox (emilpaulitz/PCM), a genome-scale metabolic model of an organism or community that the file does not name: 3 reactions.

- Adenosine 5-triphosphate + Glutamate + 2 H+, proton => Adenosine 5-diphosphate + L-gamma-glutamyl in the chloroplast. ATP:L-glutamate 5-phosphotransferase (EC 2.7.2.11), no gene assigned.
- NADPH + L-gamma-glutamyl => NADP+ + Orthophosphate + H+, proton + L-glutamic in the chloroplast. L-glutamate-5-semialdehyde:NADP+ 5-oxidoreductase (phosphorylating) (EC 1.2.1.41), no gene assigned.
- L-glutamic <=> H2O, water + H+, proton + (S)-1-pyrroline-5-carboxylate in the chloroplast. (spontaneous), no gene assigned.

Subsystem: MetaCyc:L-proline biosynthesis I (from L-glutamate)